AGORA2 Staphylococcus epidermidis NIHLM087: Histidine metabolism
Organism: Staphylococcus epidermidis NIHLM087
13 reactions and 18 genes.

1. ATP phosphoribosyltransferase (ATPPRT), EC 2.4.2.17
   ATP + 5-Phospho-alpha-D-ribose 1-diphosphate => Diphosphate + 1-(5-Phosphoribosyl)-ATP  (cytosol)
   Genes: 979201.3.1724_2.peg
   MetaNetX MNXR68424

2. phosphoribosyl-ATP pyrophosphatase (PRATPP), EC 3.6.1.31
   H2O + 1-(5-Phosphoribosyl)-ATP => H+ + Diphosphate + 1-(5-Phosphoribosyl)-AMP  (cytosol)
   Genes: 979201.3.1731_5_4.peg
   MetaNetX MNXR4426

3. phosphoribosyl-AMP cyclohydrolase (PRAMPC), EC 3.5.4.19
   H2O + 1-(5-Phosphoribosyl)-AMP => 1-(5-Phosphoribosyl)-5-[(5-phosphoribosylamino)methylideneamino]imidazole-4-carboxamide  (cytosol)
   Genes: 979201.3.1731_5_4.peg
   MetaNetX MNXR4424

4. 1-(5-phosphoribosyl)-5-[(5-phosphoribosylamino)methylideneamino)imidazole-4-carboxamide isomerase (PRMICI), EC 5.3.1.16
   1-(5-Phosphoribosyl)-5-[(5-phosphoribosylamino)methylideneamino]imidazole-4-carboxamide <=> 5-[(5-phospho-1-deoxyribulos-1-ylamino)methylideneamino]-1-(5-phosphoribosyl)imidazole-4-carboxamide  (cytosol)
   Genes: 979201.3.1729_6.peg
   MetaNetX MNXR4439

5. Imidazole-glycerol-3-phosphate synthase (IG3PS), EC 2.4.2.-
   L-glutamine + 5-[(5-phospho-1-deoxyribulos-1-ylamino)methylideneamino]-1-(5-phosphoribosyl)imidazole-4-carboxamide => 5-Amino-1-(5-Phospho-D-ribosyl)imidazole-4-carboxamide + D-erythro-1-(Imidazol-4-yl)glycerol 3-phosphate + L-glutamate + H+  (cytosol)
   Genes: 979201.3.1728_7.peg
   MetaNetX MNXR31741

6. imidazoleglycerol-phosphate dehydratase (IGPDH), EC 4.2.1.19
   D-erythro-1-(Imidazol-4-yl)glycerol 3-phosphate => H2O + 3-(Imidazol-4-yl)-2-oxopropyl phosphate  (cytosol)
   Genes: 979201.3.1727_8.peg
   MetaNetX MNXR3090

7. formimidoylglutamase (FGLU), EC 3.5.3.8
   N-Formimidoyl-L-glutamate + H2O + H+ => Formamide + L-glutamate  (cytosol)
   Genes: HMPREF9993_RS06175 or HMPREF9993_RS00075
   MetaNetX MNXR33152

8. histidinol dehydrogenase (HISTD), EC 1.1.1.23
   H2O + L-Histidinol + 2 NAD+ => 3 H+ + L-histidine + 2 NADH  (cytosol)
   Genes: 979201.3.1726_15.peg
   MetaNetX MNXR2968

9. L-histidinol:NAD+ oxidoreductase (HISTDOX)
   L-Histidinol + NAD+ <=> H+ + L-Histidinal + NADH  (cytosol)
   Genes: (WP_002470285.1 or HMPREF9993_RS08725) or (WP_002470285.1 or HMPREF9993_RS08725)
   MetaNetX MNXR58251

10. L-histidinal:NAD+ oxidoreductase (HISTLOX)
   H2O + L-Histidinal + NAD+ => 2 H+ + L-histidine + NADH  (cytosol)
   Genes: (WP_002470285.1 or HMPREF9993_RS08725) or (WP_002470285.1 or HMPREF9993_RS08725)
   MetaNetX MNXR59227

11. Imidazole Acetaldeyde Dehydrogenase (IMACTD), EC 1.2.1.3
   H2O + imidazole-4-acetaldehyde + NAD+ => 2 H+ + imidazol-4-ylacetate + NADH  (cytosol)
   Genes: WP_002474841.1 or WP_001831598.1 or HMPREF9993_RS10805 or WP_002468098.1 or HMPREF9993_RS09825 or WP_002494223.1
   Rhea 31062; KEGG R04065; MetaNetX MNXR95745

12. iad[c] amidohydrolase (INHINDH), EC 3.5.1.4
   H2O + Indole-3-acetamide => indole-3-acetate + Ammonium  (cytosol)
   Genes: HMPREF9993_RS09555
   MetaNetX MNXR81679

13. N-Formyl-L-aspartate amidohydrolase (NFASPAH)
   H2O + N-Formyl-L-aspartate <=> L-aspartate + Formate  (cytosol)
   Genes: HMPREF9993_RS09835

Genes: 979201.3.1724_2.peg, HMPREF9993_RS06175, HMPREF9993_RS00075, 979201.3.1726_15.peg, WP_002470285.1, HMPREF9993_RS08725, 979201.3.1728_7.peg, 979201.3.1727_8.peg, WP_002474841.1, WP_001831598.1, HMPREF9993_RS10805, WP_002468098.1, HMPREF9993_RS09825, WP_002494223.1, HMPREF9993_RS09555, HMPREF9993_RS09835, 979201.3.1731_5_4.peg, 979201.3.1729_6.peg